# Microbial metabolism in diverse environments - Bacillus pseudomycoides 219298 (part 2 of 2)
KEGG pathway bmyc01120
Organism: Bacillus pseudomycoides 219298 (Prokaryotes > Bacteria > Bacilli > Bacillus)
Genes are placed on KEGG's reference pathway by orthology. The organism may not use every step.

Further reactions
* D-Fructose 6-phosphate <=> D-Fructose 1,6-bisphosphate. ATP + D-Fructose 6-phosphate <=> ADP + D-Fructose 1,6-bisphosphate (R00756, EC 2.7.1.11). Catalysed by 6-phosphofructokinase 1: pfkA (DJ92_1685).
* Oxaloacetate <=> Phosphoenolpyruvate. ATP + Oxaloacetate <=> ADP + Phosphoenolpyruvate + CO2 (R00341, EC 4.1.1.49). Catalysed by phosphoenolpyruvate carboxykinase (ATP): pckA (DJ92_1861).
* Nitrate <=> Nitrite. Nitrate + Hydroquinone <=> Nitrite + Quinone + H2O (R09497, EC 1.7.5.1). Catalysed by nitrate reductase / nitrite oxidoreductase, alpha subunit: DJ92_1820; nitrate reductase / nitrite oxidoreductase, beta subunit: narH; nitrate reductase gamma subunit: narI.
* Acetaldehyde <=> Acetate. Acetaldehyde + NAD+ + H2O <=> Acetate + NADH + H+ (R00710, EC 1.2.1.3). Catalysed by aldehyde dehydrogenase (NAD+): DJ92_3932, DJ92_5010, DJ92_5297, DJ92_537.
* Glycolate <=> Glyoxylate. Glycolate + NADP+ <=> Glyoxylate + NADPH + H+ (R00465, EC 1.1.1.79). Catalysed by glyoxylate/hydroxypyruvate/2-ketogluconate reductase: DJ92_1991.
* Glycolate <=> Glyoxylate. Glycolate + Oxygen <=> Glyoxylate + Hydrogen peroxide (R00475, EC 1.1.3.15). Catalysed by glycolate dehydrogenase FAD-linked subunit: glcD (DJ92_3944); glycolate dehydrogenase iron-sulfur subunit: DJ92_3943.
* Glycolate <=> Glyoxylate. Glycolate + Acceptor <=> Glyoxylate + Reduced acceptor (R00476, EC 1.1.99.14). Catalysed by glycolate dehydrogenase FAD-linked subunit: glcD; glycolate dehydrogenase iron-sulfur subunit: DJ92_3943.
* (S)-Malate <=> Glyoxylate. (S)-Malate + CoA <=> Acetyl-CoA + H2O + Glyoxylate (R00472, EC 2.3.3.9). Catalysed by malate synthase: aceB (DJ92_3745).
* Pyruvate <=> Phosphoenolpyruvate. ATP + Pyruvate <=> ADP + Phosphoenolpyruvate (R00200, EC 2.7.1.40). Catalysed by pyruvate kinase: pyk (DJ92_1684), pyk (DJ92_657).
* Pyruvate <=> Acetyl-CoA. Pyruvate + CoA + NAD+ <=> Acetyl-CoA + CO2 + NADH + H+ (R00209, EC 1.2.1.104). Catalysed by pyruvate dehydrogenase E1 component subunit alpha: pdhA (DJ92_1067); pyruvate dehydrogenase E1 component subunit beta: pdhB (DJ92_1066); dihydrolipoyl dehydrogenase: lpdA (DJ92_1064), lpdA (DJ92_1262); pyruvate dehydrogenase E2 component (dihydrolipoyllysine-residue acetyltransferase): pdhC (DJ92_1065).
* Pyruvate <=> Acetyl-CoA. Acetyl-CoA + Formate <=> CoA + Pyruvate (R00212, EC 2.3.1.54). Catalysed by formate C-acetyltransferase: pflB (DJ92_3084).
* Succinate semialdehyde <=> Succinate. Succinate semialdehyde + NAD+ + H2O <=> Succinate + NADH + H+ (R00713, EC 1.2.1.16). Catalysed by succinate-semialdehyde dehydrogenase / glutarate-semialdehyde dehydrogenase: DJ92_2953.
* Succinate semialdehyde <=> Succinate. Succinate semialdehyde + NADP+ + H2O <=> Succinate + NADPH + H+ (R00714, EC 1.2.1.16, 1.2.1.79). Catalysed by succinate-semialdehyde dehydrogenase / glutarate-semialdehyde dehydrogenase: DJ92_2953.
* (S)-3-Hydroxybutanoyl-CoA <=> Acetoacetyl-CoA. (S)-3-Hydroxybutanoyl-CoA + NADP+ <=> Acetoacetyl-CoA + NADPH + H+ (R01976, EC 1.1.1.157). Catalysed by 3-hydroxybutyryl-CoA dehydrogenase: DJ92_1787, DJ92_2437.
* L-Glutamate <=> L-Glutamine. 2 L-Glutamate + NADP+ <=> L-Glutamine + 2-Oxoglutarate + NADPH + H+ (R00114, EC 1.4.1.13). Catalysed by glutamate synthase (NADPH) large chain: DJ92_3105.
* L-Glutamate <=> 2-Oxoglutarate. L-Glutamate + NAD+ + H2O <=> 2-Oxoglutarate + Ammonia + NADH + H+ (R00243, EC 1.4.1.2). Catalysed by glutamate dehydrogenase: rocG (DJ92_3998), gudB (DJ92_4138).
* 2-Oxoglutarate <=> Succinyl-CoA. 2-Oxoglutarate + CoA + NAD+ <=> Succinyl-CoA + CO2 + NADH + H+ (R08549, EC 1.2.1.105). Catalysed by 2-oxoglutarate dehydrogenase E1 component: sucA (DJ92_3886); dihydrolipoyl dehydrogenase: lpdA; 2-oxoglutarate dehydrogenase E2 component (dihydrolipoamide succinyltransferase): sucB (DJ92_3885).
* 4-Aminobutanoate <=> Succinate semialdehyde. 4-Aminobutanoate + 2-Oxoglutarate <=> Succinate semialdehyde + L-Glutamate (R01648, EC 2.6.1.19). Catalysed by 4-aminobutyrate aminotransferase / (S)-3-amino-2-methylpropionate transaminase / 5-aminovalerate transaminase: gabT.
* L-Glutamate <=> L-Glutamyl-tRNA(Glu). tRNA(Glu) + L-Glutamate + ATP <=> L-Glutamyl-tRNA(Glu) + Diphosphate + AMP (R05578, EC 6.1.1.17). Catalysed by glutamyl-tRNA synthetase: gltX (DJ92_5797).
* L-Glutamyl-tRNA(Glu) <=> (S)-4-Amino-5-oxopentanoate. L-Glutamyl-tRNA(Glu) + NADPH + H+ <=> (S)-4-Amino-5-oxopentanoate + tRNA(Glu) + NADP+ (R04109, EC 1.2.1.70). Catalysed by glutamyl-tRNA reductase: hemA (DJ92_1563).
* (S)-4-Amino-5-oxopentanoate <=> 5-Aminolevulinate. 5-Aminolevulinate <=> (S)-4-Amino-5-oxopentanoate (R02272, EC 5.4.3.8). Catalysed by glutamate-1-semialdehyde 2,1-aminomutase: hemL (DJ92_1558), hemL (DJ92_3106).
* 5-Aminolevulinate <=> Porphobilinogen. 2 5-Aminolevulinate <=> Porphobilinogen + 2 H2O (R00036, EC 4.2.1.24). Catalysed by porphobilinogen synthase: DJ92_1559.
* Porphobilinogen <=> Hydroxymethylbilane. 4 Porphobilinogen + H2O <=> Hydroxymethylbilane + 4 Ammonia (R00084, EC 2.5.1.61). Catalysed by hydroxymethylbilane synthase: hemC (DJ92_1561).
* Hydroxymethylbilane <=> Uroporphyrinogen III. Hydroxymethylbilane <=> Uroporphyrinogen III + H2O (R03165, EC 4.2.1.75). Catalysed by uroporphyrinogen-III synthase: DJ92_1560; uroporphyrinogen III methyltransferase / synthase: cobA (DJ92_2805).
* Uroporphyrinogen III <=> Precorrin 2. 2 S-Adenosyl-L-methionine + Uroporphyrinogen III <=> 2 S-Adenosyl-L-homocysteine + Precorrin 2 (R03194, EC 2.1.1.107). Catalysed by uroporphyrin-III C-methyltransferase: cobA (DJ92_4076); uroporphyrinogen III methyltransferase / synthase: cobA.
* Isocitrate <=> Glyoxylate. Isocitrate <=> Succinate + Glyoxylate (R00479, EC 4.1.3.1). Catalysed by isocitrate/methylisocitrate lyase: aceA.
* 3-Phospho-D-glycerate <=> 3-Phosphonooxypyruvate. 3-Phospho-D-glycerate + NAD+ <=> 3-Phosphonooxypyruvate + NADH + H+ (R01513, EC 1.1.1.95). Catalysed by D-3-phosphoglycerate dehydrogenase / 2-oxoglutarate reductase: DJ92_176.
* D-Glyceraldehyde 3-phosphate <=> 3-Phospho-D-glycerate. D-Glyceraldehyde 3-phosphate + NADP+ + H2O <=> 3-Phospho-D-glycerate + NADPH + H+ (R01058, EC 1.2.1.9). Catalysed by glyceraldehyde-3-phosphate dehydrogenase (NADP+): gapN (DJ92_3433), gapN (DJ92_5482).
* Glycerone phosphate <=> Methylglyoxal. Glycerone phosphate <=> Methylglyoxal + Orthophosphate (R01016, EC 4.2.3.3). Catalysed by methylglyoxal synthase: mgsA (DJ92_4184).
* D-Ribose 5-phosphate <=> 5-Phospho-alpha-D-ribose 1-diphosphate. ATP + D-Ribose 5-phosphate <=> AMP + 5-Phospho-alpha-D-ribose 1-diphosphate (R01049, EC 2.7.6.1). Catalysed by ribose-phosphate pyrophosphokinase: prs (DJ92_2641).
* Glutaryl-CoA <=> Glutaconyl-1-CoA. Glutaryl-CoA + Acceptor <=> Glutaconyl-1-CoA + Reduced acceptor (R05579, EC 1.3.99.32). Catalysed by glutaryl-CoA dehydrogenase (non-decarboxylating): DJ92_4005.
* D-Lysine <=> 6-Amino-2-oxohexanoate. D-Lysine + 2-Oxo acid <=> 6-Amino-2-oxohexanoate + D-Amino acid (R02851, EC 2.6.1.21). Catalysed by D-alanine transaminase: dat (DJ92_2284), dat (DJ92_4815).
* L-Serine <=> O-Acetyl-L-serine. L-Serine + Acetyl-CoA <=> O-Acetyl-L-serine + CoA (R00586, EC 2.3.1.30). Catalysed by serine O-acetyltransferase: cysE (DJ92_2696).
* Hydrogen sulfide + O-Acetyl-L-serine <=> Acetate + L-Cysteine. O-Acetyl-L-serine + Hydrogen sulfide <=> L-Cysteine + Acetate (R00897, EC 2.5.1.47). Catalysed by cysteine synthase: cysK (DJ92_2661), cysK (DJ92_4375).
* L-Serine <=> 5,10-Methylenetetrahydromethanopterin. L-Serine + 5,6,7,8-Tetrahydromethanopterin <=> 5,10-Methylenetetrahydromethanopterin + Glycine + H2O (R09099, EC 2.1.2.1). Catalysed by glycine hydroxymethyltransferase: DJ92_2410.
* 2-Phospho-D-glycerate <=> 3-Phospho-D-glycerate (R01518, EC 5.4.2.11, 5.4.2.12). Catalysed by 2,3-bisphosphoglycerate-dependent phosphoglycerate mutase: DJ92_2064, DJ92_4291, DJ92_5064, DJ92_763, DJ92_98; 2,3-bisphosphoglycerate-independent phosphoglycerate mutase: gpmI (DJ92_2182); 2,3-bisphosphoglycerate-dependent phosphoglycerate mutase: DJ92_5011.
* alpha-D-Glucose 6-phosphate <=> beta-D-Fructose 6-phosphate (R02740, EC 5.3.1.9). Catalysed by glucose-6-phosphate isomerase: pgi.
* Homogentisate <=> 4-Maleylacetoacetate. Homogentisate + Oxygen <=> 4-Maleylacetoacetate (R02519, EC 1.13.11.5). Catalysed by homogentisate 1,2-dioxygenase: DJ92_2836.
* Formate <=> CO2. Formate + NAD+ <=> H+ + CO2 + NADH (R00519, EC 1.17.1.9). Catalysed by formate dehydrogenase major subunit: DJ92_3193, DJ92_4460.
* 2,3-Dihydroxytoluene <=> 2-Hydroxy-6-keto-2,4-heptadienoate. 2,3-Dihydroxytoluene + Oxygen <=> 2-Hydroxy-6-keto-2,4-heptadienoate (R04089, EC 1.13.11.2). Catalysed by catechol 2,3-dioxygenase: DJ92_1457.
* D-Gluconic acid <=> 2-Keto-D-gluconic acid. D-Gluconic acid + NADP+ <=> 2-Keto-D-gluconic acid + NADPH + H+ (R01739, EC 1.1.1.215). Catalysed by glyoxylate/hydroxypyruvate/2-ketogluconate reductase: DJ92_1991.
* L-Aspartate 4-semialdehyde <=> (2S,4S)-4-Hydroxy-2,3,4,5-tetrahydrodipicolinate. L-Aspartate 4-semialdehyde + Pyruvate <=> (2S,4S)-4-Hydroxy-2,3,4,5-tetrahydrodipicolinate + H2O (R10147, EC 4.3.3.7). Catalysed by 4-hydroxy-tetrahydrodipicolinate synthase: dapA (DJ92_5298), dapA (DJ92_840).
* L-2,4-Diaminobutanoate <=> 1,3-Diaminopropane. L-2,4-Diaminobutanoate <=> 1,3-Diaminopropane + CO2 (R07650, EC 4.1.1.86). Catalysed by L-2,4-diaminobutyrate decarboxylase: DJ92_758.
* 3-Hydroxypimeloyl-CoA <=> 3-Oxopimeloyl-CoA. 3-Hydroxypimeloyl-CoA + NAD+ <=> 3-Oxopimeloyl-CoA + NADH + H+ (R05305, EC 1.1.1.35). Catalysed by 3-hydroxyacyl-CoA dehydrogenase: DJ92_2102.
* 3-Oxopimeloyl-CoA <=> Glutaryl-CoA. 3-Oxopimeloyl-CoA + CoA <=> Glutaryl-CoA + Acetyl-CoA (R05586, EC 2.3.1.16). Catalysed by acetyl-CoA acyltransferase: DJ92_1786, DJ92_2101.
* Ammonia <=> L-Glutamine. ATP + L-Glutamate + Ammonia <=> ADP + Orthophosphate + L-Glutamine (R00253, EC 6.3.1.2). Catalysed by glutamine synthetase: glnA (DJ92_680).
* Acrylic acid <=> Acrylamide. Acrylic acid + Ammonia <=> Acrylamide + H2O (R05551, EC 3.5.1.4). Catalysed by amidase: DJ92_4624.
* 3'-Phosphoadenylyl sulfate <=> Adenylyl sulfate. 3'-Phosphoadenylyl sulfate + H2O <=> Adenylyl sulfate + Orthophosphate (R00508, EC 3.1.3.7). Catalysed by bifunctional oligoribonuclease and PAP phosphatase NrnA: nrnA (DJ92_1693).
* O-Succinyl-L-homoserine + Hydrogen sulfide <=> L-Homocysteine + Succinate (R01288, EC 2.5.1.48). Catalysed by cystathionine gamma-synthase: metB (DJ92_1360).
* Thiosulfate <=> Sulfite. Thiosulfate + Cyanide ion <=> Sulfite + Thiocyanate (R01931, EC 2.8.1.1). Catalysed by thiosulfate/3-mercaptopyruvate sulfurtransferase: DJ92_4227.
* Carbamoyl phosphate <=> Ammonia + CO2. ATP + Ammonia + HCO3- <=> ADP + Carbamoyl phosphate + H2O (R00150, EC 2.7.2.2). Catalysed by carbamate kinase: arcC (DJ92_2996).
* D-Glucose 1-phosphate <=> UDP-glucose. UTP + D-Glucose 1-phosphate <=> Diphosphate + UDP-glucose (R00289, EC 2.7.7.9). Catalysed by UTP--glucose-1-phosphate uridylyltransferase: galU (DJ92_2006), DJ92_2331, galU (DJ92_2367).
* UDP-glucose <=> UDP-glucuronate. UDP-glucose + H2O + 2 NAD+ <=> UDP-glucuronate + 2 NADH + 2 H+ (R00286, EC 1.1.1.22). Catalysed by UDPglucose 6-dehydrogenase: ywqF (DJ92_2253).
* Ethanol <=> Acetaldehyde. Ethanol + NAD+ <=> Acetaldehyde + NADH + H+ (R00754, EC 1.1.1.1). Catalysed by acetaldehyde dehydrogenase / alcohol dehydrogenase: DJ92_1466; alcohol dehydrogenase, propanol-preferring: adhT (DJ92_1658).
* D-Fructose 1-phosphate <=> Glycerone phosphate. D-Fructose 1-phosphate <=> Glycerone phosphate + D-Glyceraldehyde (R02568, EC 4.1.2.13). Catalysed by fructose-bisphosphate aldolase, class II: fba.
* alpha-D-Glucose <=> beta-D-Glucose (R01602, EC 5.1.3.3). Catalysed by aldose 1-epimerase: DJ92_1889.
* beta-D-Glucose <=> beta-D-Glucose 6-phosphate. ATP + beta-D-Glucose <=> ADP + beta-D-Glucose 6-phosphate (R01600, EC 2.7.1.2). Catalysed by glucokinase: glcK (DJ92_1367).
* alpha-D-Glucose <=> alpha-D-Glucose 6-phosphate. ATP + alpha-D-Glucose <=> ADP + alpha-D-Glucose 6-phosphate (R01786, EC 2.7.1.2). Catalysed by glucokinase: glcK.
* D-Glucose 1-phosphate <=> alpha-D-Glucose 6-phosphate (R00959, EC 5.4.2.2). Catalysed by phosphoglucomutase: pgcA (DJ92_2007).
* Butanal <=> Butanoyl-CoA. Butanal + CoA + NAD+ <=> Butanoyl-CoA + NADH + H+ (R01172, EC 1.2.1.10). Catalysed by acetaldehyde dehydrogenase / alcohol dehydrogenase: DJ92_1466; acetaldehyde dehydrogenase: DJ92_4637.
* Butanoyl-CoA <=> Crotonoyl-CoA. Butanoyl-CoA + FAD <=> FADH2 + Crotonoyl-CoA (R01175, EC 1.3.8.1). Catalysed by butyryl-CoA dehydrogenase: DJ92_2435.
* L-Homoserine <=> O-Phospho-L-homoserine. ATP + L-Homoserine <=> ADP + O-Phospho-L-homoserine (R01771, EC 2.7.1.39). Catalysed by homoserine kinase: thrB (DJ92_4539).
* O-Phospho-L-homoserine <=> L-Threonine. O-Phospho-L-homoserine + H2O <=> L-Threonine + Orthophosphate (R01466, EC 4.2.3.1). Catalysed by threonine synthase: thrC (DJ92_2492), thrC (DJ92_4538).
* L-Homoserine <=> L-Aspartate 4-semialdehyde. L-Homoserine + NAD+ <=> L-Aspartate 4-semialdehyde + NADH + H+ (R01773, EC 1.1.1.3). Catalysed by homoserine dehydrogenase: DJ92_2493, DJ92_4537, DJ92_5203.
* L-Homoserine <=> L-Aspartate 4-semialdehyde. L-Homoserine + NADP+ <=> L-Aspartate 4-semialdehyde + NADPH + H+ (R01775, EC 1.1.1.3). Catalysed by homoserine dehydrogenase: DJ92_2493, DJ92_4537, DJ92_5203.
* L-Homoserine <=> O-Succinyl-L-homoserine. Succinyl-CoA + L-Homoserine <=> CoA + O-Succinyl-L-homoserine (R01777, EC 2.3.1.46). Catalysed by homoserine O-acetyltransferase/O-succinyltransferase: DJ92_1829; homoserine O-succinyltransferase/O-acetyltransferase: metA (DJ92_2494).
* (S)-Lactate <=> Pyruvate. (S)-Lactate + NAD+ <=> Pyruvate + NADH + H+ (R00703, EC 1.1.1.27). Catalysed by L-lactate dehydrogenase: DJ92_1955, DJ92_2093, DJ92_4490.
* 4-Hydroxyphenylacetate <=> 3,4-Dihydroxyphenylacetate. 4-Hydroxyphenylacetate + Oxygen + NADH + H+ <=> 3,4-Dihydroxyphenylacetate + NAD+ + H2O (R02698, EC 1.14.14.9). Catalysed by anthranilate 3-monooxygenase (FAD) / 4-hydroxyphenylacetate 3-monooxygenase: DJ92_4629.
* N-Succinyl-LL-2,6-diaminoheptanedioate <=> LL-2,6-Diaminoheptanedioate. N-Succinyl-LL-2,6-diaminoheptanedioate + H2O <=> Succinate + LL-2,6-Diaminoheptanedioate (R02734, EC 3.5.1.18). Catalysed by succinyl-diaminopimelate desuccinylase: DJ92_1797.
* LL-2,6-Diaminoheptanedioate <=> meso-2,6-Diaminoheptanedioate (R02735, EC 5.1.1.7). Catalysed by diaminopimelate epimerase: dapF (DJ92_2027).
* meso-2,6-Diaminoheptanedioate <=> L-Lysine. meso-2,6-Diaminoheptanedioate <=> L-Lysine + CO2 (R00451, EC 4.1.1.20). Catalysed by diaminopimelate decarboxylase: lysA (DJ92_4069).
* L-Fuculose 1-phosphate <=> (S)-Lactaldehyde + Glycerone phosphate. L-Fuculose 1-phosphate <=> Glycerone phosphate + (S)-Lactaldehyde (R02262, EC 4.1.2.17). Catalysed by L-fuculose-phosphate aldolase: DJ92_2971.
* D-Fructose <=> D-Fructose 1-phosphate. Protein N(pi)-phospho-L-histidine + D-Fructose <=> Protein histidine + D-Fructose 1-phosphate (R03232, EC 2.7.1.202). Catalysed by fructose PTS system EIIBC or EIIC component: fruA (DJ92_694).
* 2-Carboxy-2,5-dihydro-5-oxofuran-2-acetate <=> 2-Oxo-2,3-dihydrofuran-5-acetate. 2-Carboxy-2,5-dihydro-5-oxofuran-2-acetate <=> 2-Oxo-2,3-dihydrofuran-5-acetate + CO2 (R03470, EC 4.1.1.44). Catalysed by 4-carboxymuconolactone decarboxylase: DJ92_3713.
* D-Allose 6-phosphate <=> D-Allulose 6-phosphate (R09030, EC 5.3.1.6). Catalysed by ribose 5-phosphate isomerase B: rpiB.
* 3-Hydroxy-3-(4-methylpent-3-en-1-yl)glutaryl-CoA <=> 7-Methyl-3-oxo-6-octenoyl-CoA. 3-Hydroxy-3-(4-methylpent-3-en-1-yl)glutaryl-CoA <=> 7-Methyl-3-oxo-6-octenoyl-CoA + Acetate (R08090, EC 4.1.3.4). Catalysed by hydroxymethylglutaryl-CoA lyase: yngG (DJ92_5090).
* 7-Methyl-3-oxo-6-octenoyl-CoA <=> 5-Methylhex-4-enoyl-CoA + Acetyl-CoA. 7-Methyl-3-oxo-6-octenoyl-CoA + CoA <=> 5-Methylhex-4-enoyl-CoA + Acetyl-CoA (R08091, EC 2.3.1.16). Catalysed by acetyl-CoA acyltransferase: DJ92_1786, DJ92_2101.
* 5-Methyl-3-oxo-4-hexenoyl-CoA <=> 3-Methylcrotonyl-CoA. 5-Methyl-3-oxo-4-hexenoyl-CoA + CoA <=> 3-Methylcrotonyl-CoA + Acetyl-CoA (R08095, EC 2.3.1.16). Catalysed by acetyl-CoA acyltransferase: DJ92_1786, DJ92_2101.
* O-Phospho-L-serine <=> 3-Phosphonooxypyruvate. O-Phospho-L-serine + 2-Oxoglutarate <=> 3-Phosphonooxypyruvate + L-Glutamate (R04173, EC 2.6.1.52). Catalysed by phosphoserine aminotransferase: serC (DJ92_177).
* 2,3,4,5-Tetrahydrodipicolinate <=> (2S,4S)-4-Hydroxy-2,3,4,5-tetrahydrodipicolinate. 2,3,4,5-Tetrahydrodipicolinate + NAD+ + H2O <=> (2S,4S)-4-Hydroxy-2,3,4,5-tetrahydrodipicolinate + NADH + H+ (R04198, EC 1.17.1.8). Catalysed by 4-hydroxy-tetrahydrodipicolinate reductase: dapB (DJ92_4183).
* 2,3,4,5-Tetrahydrodipicolinate <=> (2S,4S)-4-Hydroxy-2,3,4,5-tetrahydrodipicolinate. 2,3,4,5-Tetrahydrodipicolinate + NADP+ + H2O <=> (2S,4S)-4-Hydroxy-2,3,4,5-tetrahydrodipicolinate + NADPH + H+ (R04199, EC 1.17.1.8). Catalysed by 4-hydroxy-tetrahydrodipicolinate reductase: dapB.
* N-Succinyl-LL-2,6-diaminoheptanedioate <=> N-Succinyl-2-L-amino-6-oxoheptanedioate. N-Succinyl-LL-2,6-diaminoheptanedioate + 2-Oxoglutarate <=> N-Succinyl-2-L-amino-6-oxoheptanedioate + L-Glutamate (R04475, EC 2.6.1.17). Catalysed by acetylornithine/N-succinyldiaminopimelate aminotransferase: argD (DJ92_1228), DJ92_380.
* 3-Sulfocatechol <=> 2-Hydroxymuconate. 3-Sulfocatechol + Oxygen + H2O <=> 2-Hydroxymuconate + Sulfite (R07795, EC 1.13.11.2). Catalysed by catechol 2,3-dioxygenase: DJ92_1457.
* Parathion <=> Paraoxon. Parathion + [Reduced NADPH---hemoprotein reductase] + Oxygen <=> Paraoxon + [Oxidized NADPH---hemoprotein reductase] + Sulfur + H2O (R05259, EC 1.14.14.1). Catalysed by cytochrome P450 / NADPH-cytochrome P450 reductase: cyp102A1 (DJ92_5480).
* Chloroacetaldehyde <=> Chloroacetic acid. Chloroacetaldehyde + NAD+ + H2O <=> Chloroacetic acid + NADH + H+ (R05286, EC 1.2.1.3). Catalysed by aldehyde dehydrogenase (NAD+): DJ92_3932, DJ92_5010, DJ92_5297, DJ92_537.
* Chloroacetic acid <=> Glycolate. Chloroacetic acid + H2O <=> Glycolate + Hydrochloric acid (R05287, EC 3.8.1.2). Catalysed by 2-haloacid dehalogenase: DJ92_2499, DJ92_311.
* trans-3-Chloro-2-propene-1-ol <=> trans-3-Chloroallyl aldehyde. trans-3-Chloro-2-propene-1-ol + NAD+ <=> trans-3-Chloroallyl aldehyde + NADH + H+ (R05233, EC 1.1.1.1). Catalysed by acetaldehyde dehydrogenase / alcohol dehydrogenase: DJ92_1466; alcohol dehydrogenase, propanol-preferring: adhT.
* trans-3-Chloroallyl aldehyde <=> trans-3-Chloroacrylic acid. trans-3-Chloroallyl aldehyde + H2O <=> trans-3-Chloroacrylic acid + 2 H+ (R05237, EC 1.2.1.3). Catalysed by aldehyde dehydrogenase (NAD+): DJ92_3932, DJ92_5010, DJ92_5297, DJ92_537.
* cis-3-Chloro-2-propene-1-ol <=> cis-3-Chloroallyl aldehyde. cis-3-Chloro-2-propene-1-ol + NAD+ <=> cis-3-Chloroallyl aldehyde + NADH + H+ (R05234, EC 1.1.1.1). Catalysed by acetaldehyde dehydrogenase / alcohol dehydrogenase: DJ92_1466; alcohol dehydrogenase, propanol-preferring: adhT.
* cis-3-Chloroallyl aldehyde <=> cis-3-Chloroacrylic acid. cis-3-Chloroallyl aldehyde + H2O <=> cis-3-Chloroacrylic acid + 2 H+ (R05238, EC 1.2.1.3). Catalysed by aldehyde dehydrogenase (NAD+): DJ92_3932, DJ92_5010, DJ92_5297, DJ92_537.
* 3-Vinylcatechol <=> 2-Hydroxy-6-oxoocta-2,4,7-trienoate. 3-Vinylcatechol + Oxygen <=> 2-Hydroxy-6-oxoocta-2,4,7-trienoate (R05404, EC 1.13.11.2). Catalysed by catechol 2,3-dioxygenase: DJ92_1457.
* Benzoylacetyl-CoA <=> Benzoyl-CoA. Benzoylacetyl-CoA + CoA <=> Benzoyl-CoA + Acetyl-CoA (R05506, EC 2.3.1.16). Catalysed by acetyl-CoA acyltransferase: DJ92_1786, DJ92_2101.
* 4-Chlorocatechol <=> 5-Chloro-2-hydroxymuconic semialdehyde. 4-Chlorocatechol + Oxygen <=> 5-Chloro-2-hydroxymuconic semialdehyde (R05406, EC 1.13.11.2). Catalysed by catechol 2,3-dioxygenase: DJ92_1457.
* 1-Hydroxymethylnaphthalene <=> 1-Naphthaldehyde. 1-Hydroxymethylnaphthalene + NAD+ <=> 1-Naphthaldehyde + NADH + H+ (R06917, EC 1.1.1.1). Catalysed by acetaldehyde dehydrogenase / alcohol dehydrogenase: DJ92_1466; alcohol dehydrogenase, propanol-preferring: adhT.
* (2-Naphthyl)methanol <=> 2-Naphthaldehyde. (2-Naphthyl)methanol + NAD+ <=> 2-Naphthaldehyde + NADH + H+ (R06927, EC 1.1.1.1). Catalysed by acetaldehyde dehydrogenase / alcohol dehydrogenase: DJ92_1466; alcohol dehydrogenase, propanol-preferring: adhT.
* 2-Phenylacetamide <=> Phenylacetic acid. 2-Phenylacetamide + H2O <=> Phenylacetic acid + Ammonia (R02540, EC 3.5.1.4). Catalysed by amidase: DJ92_4624.
* 3-Hydroxy-5-oxohexanoate <=> 3-Hydroxy-5-oxohexanoyl-CoA. 3-Hydroxy-5-oxohexanoate + Acetyl-CoA <=> 3-Hydroxy-5-oxohexanoyl-CoA + Acetate (R07832, EC 2.8.3.8). Catalysed by acetate CoA/acetoacetate CoA-transferase alpha subunit: DJ92_4847; acetate CoA/acetoacetate CoA-transferase beta subunit: DJ92_4848.
* Benzamide <=> Benzoate. Benzamide + H2O <=> Benzoate + Ammonia (R05590, EC 3.5.1.4). Catalysed by amidase: DJ92_4624.
* 3,24-Dioxocholest-4-en-26-oyl-CoA <=> 3-Oxochol-4-en-24-oyl-CoA. 3,24-Dioxocholest-4-en-26-oyl-CoA + CoA <=> 3-Oxochol-4-en-24-oyl-CoA + Propanoyl-CoA (R13467, EC 2.3.1.16). Catalysed by acetyl-CoA acyltransferase: DJ92_1786, DJ92_2101.
* 3,22-Dioxochol-4-en-24-oyl-CoA <=> 3-Oxopregnene-20-carboxyl-CoA. 3,22-Dioxochol-4-en-24-oyl-CoA + CoA <=> 3-Oxopregnene-20-carboxyl-CoA + Acetyl-CoA (R13471, EC 2.3.1.16). Catalysed by acetyl-CoA acyltransferase: DJ92_1786, DJ92_2101.
* 3-[(3aS,4S,5R,7aS)-5-Hydroxy-7a-methyl-1-oxooctahydro-1H-inden-4-yl]-3-oxopropanoyl-CoA <=> (3aS,4S,5R,7aS)-5-Hydroxy-7a-methyl-1-oxooctahydro-1H-indene-4-carboxyl-CoA + Acetyl-CoA. 3-[(3aS,4S,5R,7aS)-5-Hydroxy-7a-methyl-1-oxooctahydro-1H-inden-4-yl]-3-oxopropanoyl-CoA + CoA <=> (3aS,4S,5R,7aS)-5-Hydroxy-7a-methyl-1-oxooctahydro-1H-indene-4-carboxyl-CoA + Acetyl-CoA (R13479, EC 2.3.1.16). Catalysed by acetyl-CoA acyltransferase: DJ92_1786, DJ92_2101.
* 9-Carboxy-6-methyl-3,7-dioxononanoyl-CoA <=> 7-Carboxy-4-methyl-5-oxoheptanoyl-CoA. 9-Carboxy-6-methyl-3,7-dioxononanoyl-CoA + CoA <=> 7-Carboxy-4-methyl-5-oxoheptanoyl-CoA + Acetyl-CoA (R13483, EC 2.3.1.16). Catalysed by acetyl-CoA acyltransferase: DJ92_1786, DJ92_2101.

Other genes on the map
* DJ92_1788: coA-transferase III family protein [K01796; EC 5.1.99.4]

Modules complete in this genome
* Pentose phosphate pathway, non-oxidative phase, fructose-6P => ribose-5P (M00007)
* Catechol meta-cleavage, catechol => acetyl-CoA / 4-methylcatechol => propanoyl-CoA (M00569)
* Phosphate acetyltransferase-acetate kinase pathway, acetyl-CoA => acetate (M00579)
* Methylcitrate cycle (M00982)

Related pathways
* Glycolysis / Gluconeogenesis; Citrate cycle (TCA cycle); Pentose phosphate pathway; Pentose and glucuronate interconversions; Fructose and mannose metabolism; Ascorbate and aldarate metabolism; Purine metabolism; Glycine, serine and threonine metabolism; Lysine biosynthesis; Lysine degradation; Tyrosine metabolism; Phenylalanine metabolism; Chlorocyclohexane and chlorobenzene degradation; Benzoate degradation; Inositol phosphate metabolism; Pyruvate metabolism; Dioxin degradation; Xylene degradation; Chloroalkane and chloroalkene degradation; Naphthalene degradation; Aminobenzoate degradation; Glyoxylate and dicarboxylate metabolism; Styrene degradation; Methane metabolism; Carbon fixation by Calvin cycle; Other carbon fixation pathways; Vitamin B6 metabolism; Nicotinate and nicotinamide metabolism; Pinene, camphor and geraniol degradation; Nitrogen metabolism; Sulfur metabolism; Steroid degradation
